One subsystem of KBase model GCF_000412695.1, a genome-scale metabolic model of Metapseudomonas resinovorans NBRC 106553: 10 reactions and 11 genes.
The model file names no subsystems; reactions are grouped by the subsystem or pathway that their identifiers have in BiGG, VMH, KEGG or MetaCyc, so a group may be only a fragment of its pathway.

reaction | equation | compartment | EC | gene rule | PMID
(S)-2-Aceto-2-hydroxybutanoate:NADP+ oxidoreductase (isomerizing) | 2-Aceto-2-hydroxybutanoate ⇌ (R)-3-Hydroxy-3-methyl-2-oxopentanoate | cytosol | 1.1.1.86, 5.4.99.3 | PCA10_RS24220 | -
(R)-2,3-Dihydroxy-3-methylpentanoate:NADP+ oxidoreductase (isomerizing) | NADP + 2,3-Dihydroxy-3-methylvalerate ⇌ NADPH + H+ + (R)-3-Hydroxy-3-methyl-2-oxopentanoate | cytosol | 1.1.1.86 | PCA10_RS24220 | -
L-Valine:pyruvate aminotransferase | Pyruvate + L-Valine ⇌ L-Alanine + 3-Methyl-2-oxobutanoate | cytosol | 2.6.1.66 | PCA10_RS20040 and PCA10_RS24320 | -
acetyl-CoA:3-methyl-2-oxobutanoate C-acetyltransferase (thioester-hydrolysing, carboxymethyl-forming) | H2O + Acetyl-CoA + 3-Methyl-2-oxobutanoate → CoA + H+ + 2-Isopropylmalate | cytosol | 2.3.3.13, 4.1.3.12 | PCA10_RS05730 and PCA10_RS24115 | -
2-Isopropylmalate hydro-lyase | 2-Isopropylmalate ⇌ H2O + 2-Isopropylmaleate | cytosol | 4.2.1.33 | PCA10_RS09925 or PCA10_RS09920 or (PCA10_RS09925 and PCA10_RS09920) | -
3-Isopropylmalate hydro-lyase | 3-Isopropylmalate ⇌ H2O + 2-Isopropylmaleate | cytosol | 4.2.1.33 | PCA10_RS09925 or PCA10_RS09920 or (PCA10_RS09925 and PCA10_RS09920) | -
3-Isopropylmalate:NAD+ oxidoreductase | NAD + 3-Isopropylmalate ⇌ NADH + H+ + 2-isopropyl-3-oxosuccinate | cytosol | 1.1.1.85 | PCA10_RS09935 | -
L-Isoleucine:NAD+ oxidoreductase(deaminating) | H2O + NAD + L-Isoleucine ⇌ NADH + NH3 + H+ + 3MOP | cytosol | 1.4.1.9 | PCA10_RS20985 and PCA10_RS23545 | -
(R)-2,3-Dihydroxy-3-methylpentanoate hydro-lyase | 2,3-Dihydroxy-3-methylvalerate → H2O + 3MOP | cytosol | 4.2.1.9 | PCA10_RS01235 | -
(R)-2,3-Dihydroxy-3-methylbutanoate:NADP+ oxidoreductase (isomerizing) | NADP + 2,3-Dihydroxy-isovalerate ⇌ NADPH + H+ + 2-Oxo-3-hydroxyisovalerate | cytosol | 1.1.1.86 | PCA10_RS24220 | -

Genes: PCA10_RS05730, PCA10_RS24115, PCA10_RS24220, PCA10_RS20040, PCA10_RS24320, PCA10_RS09925, PCA10_RS09920, PCA10_RS09935, PCA10_RS20985, PCA10_RS23545, PCA10_RS01235

Subsystem: Valine, leucine and isoleucine biosynthesis